One subsystem of C_acetobutylicum (DriesClose/Validation-PaRMMoSaHN), a genome-scale metabolic model of an organism or community that the file does not name: 15 reactions and 13 genes.

1. ATP:acetate phosphotransferase, EC 2.7.2.1
   ATP + Acetate <-> ADP + Acetylphosphate  (cytosol)
   Genes: BCPNCO_09000

2. acetyl-CoA:phosphate acetyltransferase, EC 2.3.1.8
   Phosphate + Acetyl-CoA <-> CoA + Acetylphosphate  (cytosol)
   Genes: BCPNCO_08995

3. (S)-Lactate:NAD+ oxidoreductase, EC 1.1.1.27
   NAD + L-Lactate <-> H+ + Pyruvate + NADH  (cytosol)
   Genes: BCPNCO_01485 or BCPNCO_18135

4. Acetyl-CoA:formate C-acetyltransferase, EC 2.3.1.54
   Pyruvate + CoA -> Acetyl-CoA + Formate  (cytosol)
   Genes: BCPNCO_05185

5. Pyruvate:carbon-dioxide ligase (ADP-forming), EC 6.4.1.1
   Pyruvate + ATP + H2CO3 -> Phosphate + H+ + ADP + Oxaloacetate  (cytosol)
   Genes: BCPNCO_13535

6. (S)-malate hydro-lyase (fumarate-forming), EC 4.2.1.2
   L-Malate <-> H2O + Fumarate  (cytosol)
   Genes: BCPNCO_01520 or BCPNCO_08550

7. fumarate reductase, EC 1.3.5.1
   Fumarate + Menaquinol 8 -> Succinate + Menaquinone 8  (cytosol)
   Genes: BCPNCO_00580

8. fumarate reductase complex (i.e. FRD, involved in anaerobic respiration, repressed in aerobic respiration), EC 1.3.5.1
   Succinate + Ubiquinone-8 -> Fumarate + Ubiquinol-8  (cytosol)
   Genes: BCPNCO_05410

9. fumarate reductase, EC 1.3.5.1
   Fumarate + 2-Demethylmenaquinol 8 -> Succinate + 2-Demethylmenaquinone 8  (cytosol)
   Genes: BCPNCO_00580

10. Succinic dehydrogenase, EC 1.3.5.1
   Succinate + Ubiquinone-6 -> Fumarate + Ubiquinol-6  (cytosol)
   Genes: BCPNCO_05410

11. succinate dehydrogenase (menaquinol 7:0 proton), EC 1.3.5.1
   Fumarate [cytosol] + mql7 [extracellular space] <-> Succinate [cytosol] + Menaquinone 7 [extracellular space]
   Genes: BCPNCO_00580

12. succinate dehydrogenase (methylmenaquinol 7: 0proton), EC 1.3.5.1
   Fumarate [cytosol] + methymenaquinol 7 [extracellular space] -> Succinate [cytosol] + methylmenaquinone 7 [extracellular space]
   Genes: BCPNCO_00580

13. 3-Mercaptolactate:NAD+ oxidoreductase, EC 1.1.1.27
   NAD + 3-Mercaptolactate <-> H+ + NADH + Mercaptopyruvate  (cytosol)
   Genes: BCPNCO_01485 or BCPNCO_18135

14. propanoyl-CoA:formate C-propanoyltransferase, EC 2.3.1.54
   CoA + 2-Oxobutyrate -> Formate + Propionyl-CoA  (cytosol)
   Genes: BCPNCO_05185

15. methylmalonyl-CoA carboxy-lyase, EC 4.1.1.9
   H+ + L-methylmalonyl-CoA -> CO2 + Propionyl-CoA  (cytosol)
   Genes: BCPNCO_10345 or BCPNCO_18235 or BCPNCO_19560

Genes: BCPNCO_05185, BCPNCO_08995, BCPNCO_09000, BCPNCO_13535, BCPNCO_01485, BCPNCO_18135, BCPNCO_01520, BCPNCO_08550, BCPNCO_00580, BCPNCO_05410, BCPNCO_10345, BCPNCO_18235, BCPNCO_19560

Subsystem: (S)-lactate fermentation to propanoate, acetate and hydrogen